Thiamine metabolism in Homo sapiens
Subsystem of ecModel (SysBioChalmers/EnzymeConstrained_humanModels), a genome-scale metabolic model of Homo sapiens. It holds 5 reactions and 3 genes.

1. (No1) (HMR_4204No1)
   ATP [cytosol] + thiamin [cytosol] + 0.0040258 prot_Q9H3S4 [extracellular] → AMP [cytosol] + H+ [cytosol] + thiamin-PP [cytosol]
   Genes: TPK1

2. (No1) (HMR_4206No1)
   ATP [cytosol] + thiamin-PP [cytosol] + 0.0040258 prot_Q9H3S4 [extracellular] → ADP [cytosol] + thiamin-PPP [cytosol]
   Genes: TPK1

3. (No1) (HMR_4207No1)
   H2O [cytosol] + thiamin-PPP [cytosol] + 1.1574e-06 prot_Q9BU02 [extracellular] → H+ [cytosol] + Pi [cytosol] + thiamin-PP [cytosol]
   Genes: THTPA

4. (No1) (HMR_4208No1)
   H2O [cytosol] + thiamin-PP [cytosol] + 0.0323 prot_Q9BSD7 [extracellular] → H+ [cytosol] + Pi [cytosol] + thiamin-P [cytosol]
   Genes: NTPCR

5. (No1) (HMR_8744No1)
   H2O [mitochondria] + thiamin-PP [mitochondria] + 0.0323 prot_Q9BSD7 [extracellular] → H+ [mitochondria] + Pi [mitochondria] + thiamin-P [mitochondria]
   Genes: NTPCR